Transport, extracellular in an organism or community that the file does not name
Subsystem of Co-Culture Model (esig626/Metabolic_Networks), a genome-scale metabolic model of an organism or community that the file does not name. It holds 197 reactions.
The model file names no subsystems; reactions are grouped by the subsystem or pathway that their identifiers have in BiGG, VMH, KEGG or MetaCyc, so a group may be only a fragment of its pathway.

1. L-ascorbate transport via facilitated diffusion (ASCBt)
   L-Ascorbate [extracellular] <-> L-Ascorbate [cytoplasm]

2. L-ascorbate transport via proton symport (ASCBt4)
   L-Ascorbate [extracellular] + Sodium [extracellular] <-> L-Ascorbate [cytoplasm] + Sodium [cytoplasm]

3. Choline uniport (CHOLtu)
   Choline C5H14NO [extracellular] <-> Choline C5H14NO [cytoplasm]

4. CO transporter via diffusion (COt)
   Carbon monoxide [cytoplasm] <-> Carbon monoxide [extracellular]

5. CREATt4 LPAREN 2 RPAREN r (CREATt4_2_r)
   Creatine cytosol [extracellular] + 2 Sodium [extracellular] <-> Creatine cytosol [cytoplasm] + 2 Sodium [cytoplasm]

6. Cytidine facilated transport in cytosol (CYTDt)
   Cytidine [extracellular] <-> Cytidine [cytoplasm]

7. Cytidine transport in via sodium symport (CYTDt4)
   Cytidine [extracellular] + Sodium [extracellular] <-> Cytidine [cytoplasm] + Sodium [cytoplasm]

8. Folate transport via anion exchange (FOLt2)
   Folate [extracellular] + H2O [cytoplasm] <-> Folate [cytoplasm] + H2O [extracellular]

9. D-fructose transport in via uniport (FRUt1r)
   D-Fructose [extracellular] <-> D-Fructose [cytoplasm]

10. Galactose transport (uniport) (GALt1r)
   D-Galactose [extracellular] <-> D-Galactose [cytoplasm]

11. D-galactose transport  via proton symport (GALt2_2)
   D-Galactose [extracellular] + 2 H+ [extracellular] <-> D-Galactose [cytoplasm] + 2 H+ [cytoplasm]

12. Glucose transport via membrane vesicle (GLCMter)
   D-Glucose [endoplasmic_reticulum] <-> D-Glucose [extracellular]

13. Guanosine facilated transport in cytosol (GSNt)
   Guanosine [extracellular] <-> Guanosine [cytoplasm]

14. Guanosine transport in via sodium symport (GSNt4)
   Guanosine [extracellular] + Sodium [extracellular] <-> Guanosine [cytoplasm] + Sodium [cytoplasm]

15. L-histidine transport in via sodium symport (HISt4)
   L-Histidine [extracellular] + Sodium [extracellular] <-> L-Histidine [cytoplasm] + Sodium [cytoplasm]

16. L-histidine transport via diffusion (extracellular to cytosol) (HIStiDF)
   L-Histidine [extracellular] <-> L-Histidine [cytoplasm]

17. L-isoleucine transport via diffusion (extracellular to cytosol) (ILEtec)
   L-Isoleucine [extracellular] <-> L-Isoleucine [cytoplasm]

18. Inosine transport (diffusion) (INSt)
   Inosine [extracellular] <-> Inosine [cytoplasm]

19. Inosine transport in via sodium symport (INSt4)
   Inosine [extracellular] + Sodium [extracellular] <-> Inosine [cytoplasm] + Sodium [cytoplasm]

20. INSTt2r
   H+ [extracellular] + Myo-Inositol [extracellular] <-> H+ [cytoplasm] + Myo-Inositol [cytoplasm]

21. Inositol transport via sodium symport (INSTt4)
   Myo-Inositol [extracellular] + Sodium [extracellular] <-> Myo-Inositol [cytoplasm] + Sodium [cytoplasm]

22. L-methionine transport in via sodium symport (METt4)
   L-Methionine [extracellular] + Sodium [extracellular] <-> L-Methionine [cytoplasm] + Sodium [cytoplasm]

23. Methionine/Leucine exchange (Met in) (METLEUex)
   L-Leucine [cytoplasm] + L-Methionine [extracellular] <-> L-Leucine [extracellular] + L-Methionine [cytoplasm]

24. L-leucine transport in via sodium symport (LEUt4)
   L-Leucine [extracellular] + Sodium [extracellular] <-> L-Leucine [cytoplasm] + Sodium [cytoplasm]

25. L-leucine transport via diffusion (LEUtec)
   L-Leucine [extracellular] <-> L-Leucine [cytoplasm]

26. Transport of Leucine by y+LAT1 or y+LAT2 with co-transporter of h in small intestine and kidney (LEUyLAThtc)
   L-Arginine [cytoplasm] + H+ [extracellular] + L-Leucine [extracellular] <-> L-Arginine [extracellular] + H+ [cytoplasm] + L-Leucine [cytoplasm]

27. Arginine/Lysine exchanger (Arg in) (ARGLYSex)
   L-Arginine [extracellular] + L-Lysine [cytoplasm] <-> L-Arginine [cytoplasm] + L-Lysine [extracellular]

28. L-arginine transport in via sodium symport (ARGt4)
   L-Arginine [extracellular] + Sodium [extracellular] <-> L-Arginine [cytoplasm] + Sodium [cytoplasm]

29. Transport of Glutamine by y+LAT1 or y+LAT2 with co-transporter of h in small intestine and kidney (GLNyLATthc)
   L-Arginine [cytoplasm] + L-Glutamine [extracellular] + H+ [extracellular] <-> L-Arginine [extracellular] + L-Glutamine [cytoplasm] + H+ [cytoplasm]

30. L-alanine/L-glutamine Na-dependent exchange (Ala-L in) (ALAGLNNaEx)
   L-Alanine [extracellular] + L-Glutamine [cytoplasm] + Sodium [extracellular] <-> L-Alanine [cytoplasm] + L-Glutamine [extracellular] + Sodium [cytoplasm]

31. L-alanine/L-asparagine Na-dependent exchange (Ala-L in) (ALAASNNaEx)
   L-Alanine [extracellular] + L-Asparagine [cytoplasm] + Sodium [extracellular] <-> L-Alanine [cytoplasm] + L-Asparagine [extracellular] + Sodium [cytoplasm]

32. L-alanine/L-cysteine Na-dependent exchange (Ala-L in) (ALACYSNaEx)
   L-Alanine [extracellular] + L-Cysteine [cytoplasm] + Sodium [extracellular] <-> L-Alanine [cytoplasm] + L-Cysteine [extracellular] + Sodium [cytoplasm]

33. L-alanine/L-serine Na-dependent exchange (Ala-L in) (ALASERNaEx)
   L-Alanine [extracellular] + Sodium [extracellular] + L-Serine [cytoplasm] <-> L-Alanine [cytoplasm] + Sodium [cytoplasm] + L-Serine [extracellular]

34. Alanine-Sodium symporter (ALAt4)
   L-Alanine [extracellular] + Sodium [extracellular] <-> L-Alanine [cytoplasm] + Sodium [cytoplasm]

35. L-alanine/L-threonine Na-dependent exchange (Ala-L in) (ALATHRNaEx)
   L-Alanine [extracellular] + Sodium [extracellular] + L-Threonine [cytoplasm] <-> L-Alanine [cytoplasm] + Sodium [cytoplasm] + L-Threonine [extracellular]

36. Alanine transport (Na, H coupled) (ALAtN1)
   L-Alanine [extracellular] + H+ [cytoplasm] + 2 Sodium [extracellular] <-> L-Alanine [cytoplasm] + H+ [extracellular] + 2 Sodium [cytoplasm]

37. L-alanine/L-asparagine Na-dependent exchange (Asn-L in) (ASNALANaEx)
   L-Alanine [cytoplasm] + L-Asparagine [extracellular] + Sodium [extracellular] <-> L-Alanine [extracellular] + L-Asparagine [cytoplasm] + Sodium [cytoplasm]

38. L-alanine/L-cysteine Na-dependent exchange (Cys-L in) (CYSALANaEx)
   L-Alanine [cytoplasm] + L-Cysteine [extracellular] + Sodium [extracellular] <-> L-Alanine [extracellular] + L-Cysteine [cytoplasm] + Sodium [cytoplasm]

39. L-alanine/L-glutamine Na-dependent exchange (Gln-L in) (GLNALANaEx)
   L-Alanine [cytoplasm] + L-Glutamine [extracellular] + Sodium [extracellular] <-> L-Alanine [extracellular] + L-Glutamine [cytoplasm] + Sodium [cytoplasm]

40. L-alanine/L-serine Na-dependent exchange (Ser-L in) (SERALANaEx)
   L-Alanine [cytoplasm] + Sodium [extracellular] + L-Serine [extracellular] <-> L-Alanine [extracellular] + Sodium [cytoplasm] + L-Serine [cytoplasm]

41. L-alanine/L-threonine Na-dependent exchange (Thr-L in) (THRALANaEx)
   L-Alanine [cytoplasm] + Sodium [extracellular] + L-Threonine [extracellular] <-> L-Alanine [extracellular] + Sodium [cytoplasm] + L-Threonine [cytoplasm]

42. L alanine reversible transport via proton symport (ALAt2r)
   L-Alanine [extracellular] + H+ [extracellular] <-> L-Alanine [cytoplasm] + H+ [cytoplasm]

43. L-threonine/L-asparagine Na-dependent exchange (Asn-L in) (ASNTHRNaEx)
   L-Asparagine [extracellular] + Sodium [extracellular] + L-Threonine [cytoplasm] <-> L-Asparagine [cytoplasm] + Sodium [cytoplasm] + L-Threonine [extracellular]

44. L-cysteine/L-asparagine Na-dependent exchange (Asn-L in) (ASNCYSNaEx)
   L-Asparagine [extracellular] + L-Cysteine [cytoplasm] + Sodium [extracellular] <-> L-Asparagine [cytoplasm] + L-Cysteine [extracellular] + Sodium [cytoplasm]

45. L-glutamine/L-asparagine Na-dependent exchange (Asn-L in) (ASNGLNNaEx)
   L-Asparagine [extracellular] + L-Glutamine [cytoplasm] + Sodium [extracellular] <-> L-Asparagine [cytoplasm] + L-Glutamine [extracellular] + Sodium [cytoplasm]

46. L-serine/L-asparagine Na-dependent exchange (Asn-L in) (ASNSERNaEx)
   L-Asparagine [extracellular] + Sodium [extracellular] + L-Serine [cytoplasm] <-> L-Asparagine [cytoplasm] + Sodium [cytoplasm] + L-Serine [extracellular]

47. L-asparagine transport in via sodium symport (ASNt4)
   L-Asparagine [extracellular] + Sodium [extracellular] <-> L-Asparagine [cytoplasm] + Sodium [cytoplasm]

48. Asparagine transport (Na, H coupled) (ASNtN1)
   L-Asparagine [extracellular] + H+ [cytoplasm] + 2 Sodium [extracellular] <-> L-Asparagine [cytoplasm] + H+ [extracellular] + 2 Sodium [cytoplasm]

49. L-cysteine/L-asparagine Na-dependent exchange (Cys-L in) (CYSASNNaEx)
   L-Asparagine [cytoplasm] + L-Cysteine [extracellular] + Sodium [extracellular] <-> L-Asparagine [extracellular] + L-Cysteine [cytoplasm] + Sodium [cytoplasm]

50. L-glutamine/L-asparagine Na-dependent exchange (Gln-L in) (GLNASNNaEx)
   L-Asparagine [cytoplasm] + L-Glutamine [extracellular] + Sodium [extracellular] <-> L-Asparagine [extracellular] + L-Glutamine [cytoplasm] + Sodium [cytoplasm]

51. L-serine/L-asparagine Na-dependent exchange (Ser-L in) (SERASNNaEx)
   L-Asparagine [cytoplasm] + Sodium [extracellular] + L-Serine [extracellular] <-> L-Asparagine [extracellular] + Sodium [cytoplasm] + L-Serine [cytoplasm]

52. L-threonine/L-asparagine Na-dependent exchange (Thr-L in) (THRASNNaEx)
   L-Asparagine [cytoplasm] + Sodium [extracellular] + L-Threonine [extracellular] <-> L-Asparagine [extracellular] + Sodium [cytoplasm] + L-Threonine [cytoplasm]

53. L-cysteine/L-threonine Na-dependent exchange (Cys-L in) (CYSTHRNaEx)
   L-Cysteine [extracellular] + Sodium [extracellular] + L-Threonine [cytoplasm] <-> L-Cysteine [cytoplasm] + Sodium [cytoplasm] + L-Threonine [extracellular]

54. L-cysteine/L-glutamine Na-dependent exchange (Cys-L in) (CYSGLNNaEx)
   L-Cysteine [extracellular] + L-Glutamine [cytoplasm] + Sodium [extracellular] <-> L-Cysteine [cytoplasm] + L-Glutamine [extracellular] + Sodium [cytoplasm]

55. L-serine/L-cysteine Na-dependent exchange (Cys-L in) (CYSSERNaEx)
   L-Cysteine [extracellular] + Sodium [extracellular] + L-Serine [cytoplasm] <-> L-Cysteine [cytoplasm] + Sodium [cytoplasm] + L-Serine [extracellular]

56. L-cysteine reversible transport via sodium symport (CYSt4)
   L-Cysteine [extracellular] + Sodium [extracellular] <-> L-Cysteine [cytoplasm] + Sodium [cytoplasm]

57. L-cysteine transport via diffusion (extracellular to cytosol) (CYStec)
   L-Cysteine [extracellular] <-> L-Cysteine [cytoplasm]

58. L-cysteine/L-glutamine Na-dependent exchange (Gln-L in) (GLNCYSNaEx)
   L-Cysteine [cytoplasm] + L-Glutamine [extracellular] + Sodium [extracellular] <-> L-Cysteine [extracellular] + L-Glutamine [cytoplasm] + Sodium [cytoplasm]

59. L-serine/L-cysteine Na-dependent exchange (Ser-L in) (SERCYSNaEx)
   L-Cysteine [cytoplasm] + Sodium [extracellular] + L-Serine [extracellular] <-> L-Cysteine [extracellular] + Sodium [cytoplasm] + L-Serine [cytoplasm]

60. L-cysteine/L-threonine Na-dependent exchange (Thr-L in) (THRCYSNaEx)
   L-Cysteine [cytoplasm] + Sodium [extracellular] + L-Threonine [extracellular] <-> L-Cysteine [extracellular] + Sodium [cytoplasm] + L-Threonine [cytoplasm]

61. L-threonine/L-glutamine Na-dependent exchange (Gln-L in) (GLNTHRNaEx)
   L-Glutamine [extracellular] + Sodium [extracellular] + L-Threonine [cytoplasm] <-> L-Glutamine [cytoplasm] + Sodium [cytoplasm] + L-Threonine [extracellular]

62. L-serine/L-glutamine Na-dependent exchange (Gln-L in) (GLNSERNaEx)
   L-Glutamine [extracellular] + Sodium [extracellular] + L-Serine [cytoplasm] <-> L-Glutamine [cytoplasm] + Sodium [cytoplasm] + L-Serine [extracellular]

63. Glutamine transport (Na, H coupled) (GLNtN1)
   L-Glutamine [extracellular] + H+ [cytoplasm] + 2 Sodium [extracellular] <-> L-Glutamine [cytoplasm] + H+ [extracellular] + 2 Sodium [cytoplasm]

64. L-serine/L-glutamine Na-dependent exchange (Ser-L in) (SERGLNNaEx)
   L-Glutamine [cytoplasm] + Sodium [extracellular] + L-Serine [extracellular] <-> L-Glutamine [extracellular] + Sodium [cytoplasm] + L-Serine [cytoplasm]

65. L-threonine/L-glutamine Na-dependent exchange (Thr-L in) (THRGLNNaEx)
   L-Glutamine [cytoplasm] + Sodium [extracellular] + L-Threonine [extracellular] <-> L-Glutamine [extracellular] + Sodium [cytoplasm] + L-Threonine [cytoplasm]

66. L-glutamine reversible transport via sodium symport (GLNt4)
   L-Glutamine [extracellular] + Sodium [extracellular] <-> L-Glutamine [cytoplasm] + Sodium [cytoplasm]

67. L-serine/L-threonine Na-dependent exchange (Ser-L in) (SERTHRNaEx)
   Sodium [extracellular] + L-Serine [extracellular] + L-Threonine [cytoplasm] <-> Sodium [cytoplasm] + L-Serine [cytoplasm] + L-Threonine [extracellular]

68. L-cystine/glycine exchanger (cystine in) (CYSTSERex)
   Lcystin [extracellular] + L-Serine [cytoplasm] <-> Lcystin [cytoplasm] + L-Serine [extracellular]

69. L-cystine/L-glutamate exchanger (CYSTGLUex)
   Lcystin [extracellular] + L-Glutamate [cytoplasm] <-> Lcystin [cytoplasm] + L-Glutamate [extracellular]

70. Glutamate transport via Na, H symport and K antiport (GLUt6)
   L-Glutamate [extracellular] + H+ [extracellular] + Potassium [cytoplasm] + 3 Sodium [extracellular] <-> L-Glutamate [cytoplasm] + H+ [cytoplasm] + Potassium [extracellular] + 3 Sodium [cytoplasm]

71. Glutamate intake by system ASCT-1 transporter (GLUPROASCT1)
   L-Glutamate [extracellular] + Sodium [extracellular] + L-Proline [cytoplasm] <-> L-Glutamate [cytoplasm] + Sodium [cytoplasm] + L-Proline [extracellular]

72. Na+/Proline-L symporter (PROt4)
   Sodium [extracellular] + L-Proline [extracellular] <-> Sodium [cytoplasm] + L-Proline [cytoplasm]

73. L-aspartate transport via Na, H symport and K antiport (ASPt6)
   L-Aspartate [extracellular] + H+ [extracellular] + Potassium [cytoplasm] + 3 Sodium [extracellular] <-> L-Aspartate [cytoplasm] + H+ [cytoplasm] + Potassium [extracellular] + 3 Sodium [cytoplasm]

74. Diffusion of aspartate into blood (ASPte)
   L-Aspartate [cytoplasm] <-> L-Aspartate [extracellular]

75. K+-Cl- cotransport (KCCt)
   Chloride [extracellular] + Potassium [extracellular] <-> Chloride [cytoplasm] + Potassium [cytoplasm]

76. Chloride transport via bicarbonate countertransport (2:1) (CLHCO3tex2)
   2 Chloride [extracellular] + Bicarbonate [cytoplasm] <-> 2 Chloride [cytoplasm] + Bicarbonate [extracellular]

77. Chloride transport via iodide countertransport (CLI2tex)
   Chloride [extracellular] + 2 I c [cytoplasm] <-> Chloride [cytoplasm] + 2 I c [extracellular]

78. Chloride transport via hydroxide countertransport (2:1) (CLOHtex2)
   2 Chloride [extracellular] + H2O [cytoplasm] <-> 2 Chloride [cytoplasm] + H2O [extracellular]

79. Chloride transport via oxalate countertransport (2:1) (CLOXAtex2)
   2 Chloride [extracellular] + Oxalate [cytoplasm] <-> 2 Chloride [cytoplasm] + Oxalate [extracellular]

80. Bicarbonate transport (Cl-/HCO3- exchange) (HCO3_CLt)
   Chloride [cytoplasm] + Bicarbonate [extracellular] <-> Chloride [extracellular] + Bicarbonate [cytoplasm]

81. K+-Cl- cotransporter (NH4+) (KCC2t)
   Chloride [extracellular] + Ammonium [extracellular] <-> Chloride [cytoplasm] + Ammonium [cytoplasm]

82. Bicarbonate transport (HCl/NaHCO3 exchange) (NAHCO3_HCLt)
   Chloride [cytoplasm] + H+ [cytoplasm] + Bicarbonate [extracellular] + Sodium [extracellular] <-> Chloride [extracellular] + H+ [extracellular] + Bicarbonate [cytoplasm] + Sodium [cytoplasm]

83. Na+-Cl- cotransport (NCCt)
   Chloride [extracellular] + Sodium [extracellular] <-> Chloride [cytoplasm] + Sodium [cytoplasm]

84. Na+-K+-Cl- cotransport (NH4+) (NKCC2t)
   2 Chloride [extracellular] + Sodium [extracellular] + Ammonium [extracellular] <-> 2 Chloride [cytoplasm] + Sodium [cytoplasm] + Ammonium [cytoplasm]

85. Na+-K+-Cl- cotransport (NKCCt)
   2 Chloride [extracellular] + Potassium [extracellular] + Sodium [extracellular] <-> 2 Chloride [cytoplasm] + Potassium [cytoplasm] + Sodium [cytoplasm]

86. Sulfate transport via chloride countertransport (2:1) (SO4CLtex2)
   Chloride [cytoplasm] + 2 Sulfate [extracellular] <-> Chloride [extracellular] + 2 Sulfate [cytoplasm]

87. Sulfate transport via bicarbonate countertransport (SO4HCOtex)
   2 Bicarbonate [cytoplasm] + Sulfate [extracellular] <-> 2 Bicarbonate [extracellular] + Sulfate [cytoplasm]

88. Bicarbonate transport (Na/HCO3 1:2 cotransport) (2HCO3_NAt)
   2 Bicarbonate [extracellular] + Sodium [extracellular] <-> 2 Bicarbonate [cytoplasm] + Sodium [cytoplasm]

89. Oxalate transport via bicarbonate countertransport (OXAHCOtex)
   2 Bicarbonate [cytoplasm] + Oxalate [extracellular] <-> 2 Bicarbonate [extracellular] + Oxalate [cytoplasm]

90. Prostaglandin transport via bicarbonate countertransport (PROSTGD2t)
   Bicarbonate [cytoplasm] + Prostaglandin D2 [extracellular] <-> Bicarbonate [extracellular] + Prostaglandin D2 [cytoplasm]

91. Prostaglandin transport via bicarbonate countertransport (PROSTGE1t)
   Bicarbonate [cytoplasm] + Prostaglandin E1 [extracellular] <-> Bicarbonate [extracellular] + Prostaglandin E1 [cytoplasm]

92. Prostaglandin transport via bicarbonate countertransport (PROSTGE2t)
   Bicarbonate [cytoplasm] + Prostaglandin E2 [extracellular] <-> Bicarbonate [extracellular] + Prostaglandin E2 [cytoplasm]

93. T4 transport via bicarbonate countertransport (THYOXt)
   Bicarbonate [cytoplasm] + L-Thyroxine [extracellular] <-> Bicarbonate [extracellular] + L-Thyroxine [cytoplasm]

94. Bicarbonate transport (Na/HCO3 cotransport) (HCO3_NAt)
   Bicarbonate [extracellular] + Sodium [extracellular] <-> Bicarbonate [cytoplasm] + Sodium [cytoplasm]

95. Bicarbonate transport (Na/HCO3 1:3 cotransport) (3HCO3_NAt)
   3 Bicarbonate [extracellular] + Sodium [extracellular] <-> 3 Bicarbonate [cytoplasm] + Sodium [cytoplasm]

96. T4 transport via facilitated diffusion (THYOXt2)
   L-Thyroxine [extracellular] <-> L-Thyroxine [cytoplasm]

97. Prostaglandine E2 transport (ATP-dependent) (PROSTGE2t3)
   ATP C10H12N5O13P3 [cytoplasm] + H2O [cytoplasm] + Prostaglandin E2 [cytoplasm] <-> ADP C10H12N5O10P2 [cytoplasm] + H+ [cytoplasm] + Phosphate [cytoplasm] + Prostaglandin E2 [extracellular]

98. Prostaglandine E1 transport (ATP-dependent) (PROSTGE1t3)
   ATP C10H12N5O13P3 [cytoplasm] + H2O [cytoplasm] + Prostaglandin E1 [cytoplasm] <-> ADP C10H12N5O10P2 [cytoplasm] + H+ [cytoplasm] + Phosphate [cytoplasm] + Prostaglandin E1 [extracellular]

99. Sulfate transport via oxalate countertransport (2:1) (SO4OXAtex2)
   Oxalate [cytoplasm] + 2 Sulfate [extracellular] <-> Oxalate [extracellular] + 2 Sulfate [cytoplasm]

100. Sulfate transport via sodium symport (SO4t4_2)
   2 Sodium [extracellular] + Sulfate [extracellular] <-> 2 Sodium [cytoplasm] + Sulfate [cytoplasm]

101. Na+/K+ exchanging ATPase (NaKt), EC 3.6.3.9
   ATP C10H12N5O13P3 [cytoplasm] + H2O [cytoplasm] + Potassium [extracellular] + Sodium [cytoplasm] <-> ADP C10H12N5O10P2 [cytoplasm] + H+ [cytoplasm] + Potassium [cytoplasm] + Sodium [extracellular] + Phosphate [cytoplasm]

102. Na+/Ca2+-K+ exchange (NCKt)
   Calcium [extracellular] + Potassium [extracellular] + 4 Sodium [cytoplasm] <-> Calcium [cytoplasm] + Potassium [cytoplasm] + 4 Sodium [extracellular]

103. CAATPS
   ATP C10H12N5O13P3 [cytoplasm] + Calcium [cytoplasm] + H2O [cytoplasm] <-> ADP C10H12N5O10P2 [cytoplasm] + Calcium [extracellular] + H+ [extracellular] + Phosphate [cytoplasm]

104. Calcium / sodium antiporter (1:3), reversible (CAt7r)
   Calcium [cytoplasm] + 3 Sodium [extracellular] <-> Calcium [extracellular] + 3 Sodium [cytoplasm]

105. Na+/Ca2+-NH4+ exchange (NCNt)
   Calcium [extracellular] + 4 Sodium [cytoplasm] + Ammonium [extracellular] <-> Calcium [cytoplasm] + 4 Sodium [extracellular] + Ammonium [cytoplasm]

106. Na+ / iodide cotransport (NAIt)
   I c [extracellular] + 2 Sodium [extracellular] <-> I c [cytoplasm] + 2 Sodium [cytoplasm]

107. Serine/Lysine Na-dependent exchange (Ser in) (SERLYSNaex)
   L-Lysine [cytoplasm] + Sodium [extracellular] + L-Serine [extracellular] <-> L-Lysine [extracellular] + Sodium [cytoplasm] + L-Serine [cytoplasm]

108. L-lysine transport in via sodium symport (LYSt4)
   L-Lysine [extracellular] + Sodium [extracellular] <-> L-Lysine [cytoplasm] + Sodium [cytoplasm]

109. L-serine via sodium symport (SERt4)
   Sodium [extracellular] + L-Serine [extracellular] <-> Sodium [cytoplasm] + L-Serine [cytoplasm]

110. Serine transport (Na, H coupled) (SERtN1)
   H+ [cytoplasm] + 2 Sodium [extracellular] + L-Serine [extracellular] <-> H+ [extracellular] + 2 Sodium [cytoplasm] + L-Serine [cytoplasm]

111. L-serine/L-threonine Na-dependent exchange (Thr-L in) (THRSERNaEx)
   Sodium [extracellular] + L-Serine [cytoplasm] + L-Threonine [extracellular] <-> Sodium [cytoplasm] + L-Serine [extracellular] + L-Threonine [cytoplasm]

112. L-threonine  via sodium symport (THRt4)
   Sodium [extracellular] + L-Threonine [extracellular] <-> Sodium [cytoplasm] + L-Threonine [cytoplasm]

113. L-methionine transport via diffusion (extracellular to cytosol) (METtec)
   L-Methionine [extracellular] <-> L-Methionine [cytoplasm]

114. Sodium transport (uniport) (NAt)
   Sodium [extracellular] <-> Sodium [cytoplasm]

115. Sodium/ammonium proton antiporter (NAt5)
   Sodium [cytoplasm] + Ammonium [extracellular] <-> Sodium [extracellular] + Ammonium [cytoplasm]

116. Ammonia transport via proton antiport (NH4t3r)
   H+ [extracellular] + Ammonium [cytoplasm] <-> H+ [cytoplasm] + Ammonium [extracellular]

117. L-phenylalanine transport in via sodium symport (PHEt4)
   Sodium [extracellular] + L-Phenylalanine [extracellular] <-> Sodium [cytoplasm] + L-Phenylalanine [cytoplasm]

118. L-phenylalanine transport via diffusion (extracellular to cytosol) (PHEtec)
   L-Phenylalanine [extracellular] <-> L-Phenylalanine [cytoplasm]

119. D-proline reversible transport via proton symport (PRODt2r)
   H+ [extracellular] + D-Proline [extracellular] <-> H+ [cytoplasm] + D-Proline [cytoplasm]

120. Prostaglandin uniport (PROSTGF2t)
   Prostaglandin F2alpha [extracellular] <-> Prostaglandin F2alpha [cytoplasm]

121. Phosphatidylserine flippase (PSFLIP)
   ATP C10H12N5O13P3 [cytoplasm] + H2O [cytoplasm] + Phosphatidylserine (homo sapiens) [extracellular] <-> ADP C10H12N5O10P2 [cytoplasm] + H+ [cytoplasm] + Phosphate [cytoplasm] + Phosphatidylserine (homo sapiens) [cytoplasm]

122. Fatty acid transport via diffusion (PTDCAt)
   Pentadecanoate C150 C15H29O2 [extracellular] <-> Pentadecanoate C150 C15H29O2 [cytoplasm]

123. Fatty acid retinol efflux (RETFAt)
   Fatty acid retinol [cytoplasm] <-> Fatty acid retinol [extracellular]

124. Retinoyl glucuronide efflux (RETNGLCt)
   Retinoyl glucuronide [cytoplasm] <-> Retinoyl glucuronide [extracellular]

125. Retinoic acid transport (RETNt)
   Retinoate [cytoplasm] <-> Retinoate [extracellular]

126. Riboflavin transport (ATP dependent) (RIBFLVt3)
   ATP C10H12N5O13P3 [cytoplasm] + H2O [cytoplasm] + Riboflavin C17H20N4O6 [extracellular] <-> ADP C10H12N5O10P2 [cytoplasm] + H+ [cytoplasm] + Phosphate [cytoplasm] + Riboflavin C17H20N4O6 [cytoplasm]

127. Ribose transport in via proton symporter (RIBt2)
   H+ [extracellular] + D-Ribose [extracellular] <-> H+ [cytoplasm] + D-Ribose [cytoplasm]

128. Fatty acid transport via diffusion (STRDNCt)
   Stearidonic acid C18:4, n-3 [extracellular] <-> Stearidonic acid C18:4, n-3 [cytoplasm]

129. Succinate transport via sodium symport (SUCCt4_2)
   2 Sodium [extracellular] + Succinate [extracellular] <-> 2 Sodium [cytoplasm] + Succinate [cytoplasm]

130. TAURt4 LPAREN 2 RPAREN r (TAURt4_2_r)
   2 Sodium [extracellular] + Taurine C2H7NO3S [extracellular] <-> 2 Sodium [cytoplasm] + Taurine C2H7NO3S [cytoplasm]

131. Taurocholate transport via sodium cotransport (TCHOLAt2)
   2 Sodium [extracellular] + Taurocholic acid C26H45NO7S [extracellular] <-> 2 Sodium [cytoplasm] + Taurocholic acid C26H45NO7S [cytoplasm]

132. Thiocyanate transport via diffusion (cytosol to extracellular) (TCYNTt)
   Thiocyanate [cytoplasm] <-> Thiocyanate [extracellular]

133. Bile acid intracellular transport (TDCHOLAte)
   Taurochenodeoxycholate [extracellular] <-> Taurochenodeoxycholate [cytoplasm]

134. Fatty acid transport via diffusion (TETHEX3t)
   Tetracosahexaenoic acid, n-3 [extracellular] <-> Tetracosahexaenoic acid, n-3 [cytoplasm]

135. Fatty acid transport via diffusion (TETPENT3t)
   Tetracosapentaenoic acid, n-3 [extracellular] <-> Tetracosapentaenoic acid, n-3 [cytoplasm]

136. Fatty acid transport via diffusion (TETPENT6t)
   Tetracosapentaenoic acid, n-6 [extracellular] <-> Tetracosapentaenoic acid, n-6 [cytoplasm]

137. Fatty acid transport via diffusion (TETTET6t)
   Tetracosatetraenoic acid n-6 [extracellular] <-> Tetracosatetraenoic acid n-6 [cytoplasm]

138. Tetrahydrofolate transport via anion exchange (THFt2)
   H2O [cytoplasm] + 5,6,7,8-Tetrahydrofolate [extracellular] <-> H2O [extracellular] + 5,6,7,8-Tetrahydrofolate [cytoplasm]

139. Thymidine transport in via sodium symport (THMDt4)
   Sodium [extracellular] + Thymidine C10H14N2O5 [extracellular] <-> Sodium [cytoplasm] + Thymidine C10H14N2O5 [cytoplasm]

140. Thymd transport (THYMDt1)
   Thymidine C10H14N2O5 [extracellular] <-> Thymidine C10H14N2O5 [cytoplasm]

141. THMDt2r
   H+ [extracellular] + Thymidine C10H14N2O5 [extracellular] <-> H+ [cytoplasm] + Thymidine C10H14N2O5 [cytoplasm]

142. Thiamine triphosphate transport in via anion antiport (THMTPt)
   3 H2O [extracellular] + Thiamin triphosphate C12H16N4O10P3S [cytoplasm] <-> 3 H2O [cytoplasm] + Thiamin triphosphate C12H16N4O10P3S [extracellular]

143. Fatty acid transport via diffusion (TMNDNCt)
   Timnodonic acid C20:5, n-3 [extracellular] <-> Timnodonic acid C20:5, n-3 [cytoplasm]

144. Xenobiotic transport (TOLBUTAMIDEte)
   Tolbutamide c [extracellular] <-> Tolbutamide c [cytoplasm]

145. Triiodothyronine sulfate transport (diffusion) (TRIODTHYSUFt)
   Triiodothyronine sulfate [cytoplasm] <-> Triiodothyronine sulfate [extracellular]

146. T3 transport via facilitated diffusion (TRIODTHYt2)
   Triiodothyronine [extracellular] <-> Triiodothyronine [cytoplasm]

147. L-tryptophan transport in via sodium symport (TRPt4)
   Sodium [extracellular] + L-Tryptophan [extracellular] <-> Sodium [cytoplasm] + L-Tryptophan [cytoplasm]

148. Fatty acid transport (TTDCAtr)
   Tetradecanoate (n-C14:0) [extracellular] <-> Tetradecanoate (n-C14:0) [cytoplasm]

149. Thromboxane A2 transport (TXA2te)
   Thromboxane A2 [extracellular] <-> Thromboxane A2 [cytoplasm]

150. Tyramine O-sulfate transport (diffusion) (TYMSFt)
   Tyramine O-sulfate [cytoplasm] <-> Tyramine O-sulfate [extracellular]

151. L-tyrosine transport in via sodium symport (TYRt4)
   Sodium [extracellular] + L-Tyrosine [extracellular] <-> Sodium [cytoplasm] + L-Tyrosine [cytoplasm]

152. Urate export from cytosol (URATEt)
   Urate C5H4N4O3 [cytoplasm] <-> Urate C5H4N4O3 [extracellular]

153. Uridine facilated transport in cytosol (URIt)
   Uridine [extracellular] <-> Uridine [cytoplasm]

154. Uridine transport in via sodium symport (URIt4)
   Sodium [extracellular] + Uridine [extracellular] <-> Sodium [cytoplasm] + Uridine [cytoplasm]

155. URIt2r
   H+ [extracellular] + Uridine [extracellular] <-> H+ [cytoplasm] + Uridine [cytoplasm]

156. Fatty acid transport via diffusion (VACCt)
   Vaccenic acid [extracellular] <-> Vaccenic acid [cytoplasm]

157. L-valine transport in via sodium symport (VALt4)
   Sodium [extracellular] + L-Valine [extracellular] <-> Sodium [cytoplasm] + L-Valine [cytoplasm]

158. L-valine transport via diffusion (extracellular to cytosol) (VALtec)
   L-Valine [extracellular] <-> L-Valine [cytoplasm]

159. Vitamin D3 release (VITD3t)
   Calciol; (+)-Vitamin D3 [cytoplasm] <-> Calciol; (+)-Vitamin D3 [extracellular]

160. Cholesterol ester transporter (XOLEST2te)
   Cholesterol ester (from FULLR2) [extracellular] <-> Cholesterol ester (from FULLR2) [cytoplasm]

161. Cholesterol ester transporter (XOLESTte)
   Cholesterol ester [extracellular] <-> Cholesterol ester [cytoplasm]

162. 24 trihydroxy cholesterol transport (XOLTRI24te)
   7-alpha,24(S)-Dihydroxycholesterol [cytoplasm] <-> 7-alpha,24(S)-Dihydroxycholesterol [extracellular]

163. 25 trihydroxy cholesterol transport (XOLTRI25te)
   7-alpha,25-Dihydroxycholesterol [cytoplasm] <-> 7-alpha,25-Dihydroxycholesterol [extracellular]

164. 27 trihydroxy cholesterol transport (XOLTRI27te)
   7-alpha,27-Dihydroxycholesterol [cytoplasm] <-> 7-alpha,27-Dihydroxycholesterol [extracellular]

165. Phosphate transport in/out via Na+ symporter (PIt8)
   1.5 Sodium [extracellular] + Phosphate [extracellular] <-> 1.5 Sodium [cytoplasm] + Phosphate [cytoplasm]

166. MTHFTe
   5-Methyltetrahydrofolate [cytoplasm] <-> 5-Methyltetrahydrofolate [extracellular]

167. Transport of Lathosterol, Diffusion (LTHSTRLt)
   5alpha-Cholest-7-en-3beta-ol [cytoplasm] <-> 5alpha-Cholest-7-en-3beta-ol [extracellular]

168. CO2 transporter via diffusion (CO2t)
   CO2 [extracellular] <-> CO2 [cytoplasm]

169. H2O transport via diffusion (H2Ot)
   H2O [extracellular] <-> H2O [cytoplasm]

170. O2 transport  diffusion (O2t)
   O2 [extracellular] <-> O2 [cytoplasm]

171. Urea transport via facilitate diffusion (UREAt)
   Urea CH4N2O [extracellular] <-> Urea CH4N2O [cytoplasm]

172. NH4tb
   Ammonium [extracellular] <-> Ammonium [cytoplasm]

173. PYRt2r
   H+ [extracellular] + Pyruvate [extracellular] <-> H+ [cytoplasm] + Pyruvate [cytoplasm]

174. Ethanol reversible transport (ETOHt)
   Ethanol [extracellular] <-> Ethanol [cytoplasm]

175. Thiamine transport in via proton  antiport (THMt3)
   H+ [cytoplasm] + Thiamin [extracellular] <-> H+ [extracellular] + Thiamin [cytoplasm]

176. Transport of 1-Alkyl 2-Acteylglycerol 3-Phosphocholine (PAFABCt)
   ATP C10H12N5O13P3 [cytoplasm] + H2O [cytoplasm] + 1-alkyl 2-acteylglycerol 3-phosphocholine (homo sapiens) [cytoplasm] <-> ADP C10H12N5O10P2 [cytoplasm] + H+ [cytoplasm] + 1-alkyl 2-acteylglycerol 3-phosphocholine (homo sapiens) [extracellular] + Phosphate [cytoplasm]

177. Extracellular Transport of Digalactosylceramidesulfate, Active Transport (DIGALSGALSIDEATPte)
   ATP C10H12N5O13P3 [cytoplasm] + Digalactosylceramidesulfate [cytoplasm] + H2O [cytoplasm] <-> ADP C10H12N5O10P2 [cytoplasm] + Digalactosylceramidesulfate [extracellular] + H+ [cytoplasm] + Phosphate [cytoplasm]

178. RTOTAL transport (RTOTALt)
   Rtotal c [extracellular] <-> Rtotal c [cytoplasm]

179. Cholate transport via sodium cotransport (CHOLATEt2)
   Cholate c [extracellular] + 2 Sodium [extracellular] <-> Cholate c [cytoplasm] + 2 Sodium [cytoplasm]

180. ABC bile acid transporter (CHOLATEt3)
   ATP C10H12N5O13P3 [cytoplasm] + Cholate c [cytoplasm] + H2O [cytoplasm] <-> ADP C10H12N5O10P2 [cytoplasm] + Cholate c [extracellular] + H+ [cytoplasm] + Phosphate [cytoplasm]

181. L carnitine reversible transport (CRNt)
   L-Carnitine [extracellular] <-> L-Carnitine [cytoplasm]

182. L-carnitine outward transport (H+ antiport) (CRNtHa)
   L-Carnitine [cytoplasm] + H+ [extracellular] <-> L-Carnitine [extracellular] + H+ [cytoplasm]

183. L-carnitine inward transport by Na+ symport (CRNtuNa)
   L-Carnitine [extracellular] + Sodium [extracellular] <-> L-Carnitine [cytoplasm] + Sodium [cytoplasm]

184. Fatty acid electroneutral transport (FATP2t)
   Sodium [cytoplasm] + Octadecenoate (n-C18:1) [cytoplasm] <-> Sodium [extracellular] + Octadecenoate (n-C18:1) [extracellular]

185. OCDCEAtr
   Octadecenoate (n-C18:1) [extracellular] <-> Octadecenoate (n-C18:1) [cytoplasm]

186. Fatty acid electroneutral transport (FATP3t)
   Sodium [cytoplasm] + Octadecanoate (n-C18:0) [cytoplasm] <-> Sodium [extracellular] + Octadecanoate (n-C18:0) [extracellular]

187. OCDCAtr
   Octadecanoate (n-C18:0) [extracellular] <-> Octadecanoate (n-C18:0) [cytoplasm]

188. Fatty acid electroneutral transport (FATP8t)
   Lignoceric acid [cytoplasm] + Sodium [cytoplasm] <-> Lignoceric acid [extracellular] + Sodium [extracellular]

189. Fatty acid transport via diffusion (LGNCt)
   Lignoceric acid [extracellular] <-> Lignoceric acid [cytoplasm]

190. Fatty acid electroneutral transport (FATP9t)
   Sodium [cytoplasm] + Nervonic acid [cytoplasm] <-> Sodium [extracellular] + Nervonic acid [extracellular]

191. Transport of 15-Tetracosenoate, Diffusion (NRVNCABCt)
   ATP C10H12N5O13P3 [cytoplasm] + H2O [cytoplasm] + Nervonic acid [extracellular] <-> ADP C10H12N5O10P2 [cytoplasm] + H+ [cytoplasm] + Nervonic acid [cytoplasm] + Phosphate [cytoplasm]

192. Glycine transport via sodium symport (GLYt4)
   Glycine [extracellular] + Sodium [extracellular] <-> Glycine [cytoplasm] + Sodium [cytoplasm]

193. D-Serine/Glycine reversible exchange (SERDGLYexR)
   Glycine [cytoplasm] + D-Serine [extracellular] <-> Glycine [extracellular] + D-Serine [cytoplasm]

194. Glycine reversible transport via proton symport (GLYt2r)
   Glycine [extracellular] + H+ [extracellular] <-> Glycine [cytoplasm] + H+ [cytoplasm]

195. NRPPHRt4 LPAREN 2 RPAREN r (NRPPHRt4_2_r)
   2 Sodium [extracellular] + Norepinephrine [extracellular] <-> 2 Sodium [cytoplasm] + Norepinephrine [cytoplasm]

196. Norepinephrine uniport (NRPPHRtu)
   Norepinephrine [extracellular] <-> Norepinephrine [cytoplasm]

197. Noradrenaline secretion via secretory vesicle (ATP driven) (NRPPHRVESSEC)
   ATP C10H12N5O13P3 [cytoplasm] + H2O [cytoplasm] + Norepinephrine [cytoplasm] <-> ADP C10H12N5O10P2 [cytoplasm] + H+ [cytoplasm] + Norepinephrine [extracellular] + Phosphate [cytoplasm]